Oxidative Phosphorylation in Barnesiella intestinihominis YIT 11860
Subsystem of EMBL GEMs Barnesiella intestinihominis YIT 11860, a genome-scale metabolic model of Barnesiella intestinihominis YIT 11860. It holds 8 reactions and 9 genes.
The model file names no subsystems; reactions are grouped by the subsystem or pathway that their identifiers have in BiGG, VMH, KEGG or MetaCyc, so a group may be only a fragment of its pathway.

1. Calcium transport via ABC system (CA2abc), EC 3.6.3.8
   ATP [cytosol] + H2O [cytosol] + Calcium [extracellular space] => ADP [cytosol] + Calcium [cytosol] + H+ [cytosol] + Phosphate [cytosol]
   Genes: HMPREF9448_RS04345 [WP_008861380_1]

2. Cytochrome oxidase bd (ubiquinol-8: 2 protons) (periplasm) (CYTBDpp)
   2 H+ [cytosol] + 0.5 O2 [cytosol] + Ubiquinol-8 [cytosol] => H2O [cytosol] + Ubiquinone-8 [cytosol] + 2 H+ [periplasm]
   Genes: HMPREF9448_RS04425 [WP_008861396_1] and cydB [WP_008861397_1]

3. NADH dehydrogenase (ubiquinone-8 ) (NADH5)
   H+ + NADH + Ubiquinone-8 => NAD+ + Ubiquinol-8  (cytosol)
   Genes: HMPREF9448_RS00410 [WP_008860714_1] or HMPREF9448_RS10380 [WP_008862527_1]

4. NADH dehydrogenase (demethylmenaquinone-8 & 0 protons) (NADH9)
   2-Demethylmenaquinone 8 + H+ + NADH => 2-Demethylmenaquinol 8 + NAD+  (cytosol)
   Genes: HMPREF9448_RS00410 [WP_008860714_1]

5. NAD transhydrogenase (NADTRHD), EC 1.6.1.3
   NAD+ + NADPH => NADH + NADP+  (cytosol)
   Genes: HMPREF9448_RS08505 [WP_040296046_1]

6. Thioredoxin reductase (NADPH) (TRDR), EC 1.8.1.9
   H+ + NADPH + Oxidized thioredoxin => NADP+ + Reduced thioredoxin  (cytosol)
   Genes: WP_008860677.1 or trxB [WP_008861775_1] or trxA [WP_008862110_1] or (trxA [WP_008861278_1] and trxB [WP_008861775_1]) or (trxB [WP_008861775_1] and trxA [WP_008862796_1])

7. Cytochrome oxidase bd (menaquinol-8: 2 protons) (periplasm) (CYTBD2pp)
   2 H+ [cytosol] + Menaquinol 8 [cytosol] + 0.5 O2 [cytosol] => H2O [cytosol] + Menaquinone 8 [cytosol] + 2 H+ [periplasm]
   Genes: HMPREF9448_RS04425 [WP_008861396_1] and cydB [WP_008861397_1]

8. NADH dehydrogenase (menaquinone-8 & 0 protons) (NADH10)
   H+ + Menaquinone 8 + NADH => Menaquinol 8 + NAD+  (cytosol)
   Genes: HMPREF9448_RS00410 [WP_008860714_1]

Genes: HMPREF9448_RS04345, HMPREF9448_RS04425, cydB, HMPREF9448_RS00410, HMPREF9448_RS10380, HMPREF9448_RS08505, WP_008860677.1, trxB, trxA